# Metabolic pathways - Cupriavidus taiwanensis (part 4 of 10)
KEGG pathway cti01100
Organism: Cupriavidus taiwanensis (Prokaryotes > Bacteria > Betaproteobacteria > Cupriavidus)
The steps and any description are KEGG's general ones. This genome's genes are matched to them by orthology.

## Adenine ribonucleotide biosynthesis, IMP => ADP,ATP (module M00049, complete in this genome)
2. N6-(1,2-Dicarboxyethyl)-AMP <=> AMP. N6-(1,2-Dicarboxyethyl)-AMP <=> Fumarate + AMP (R01083, EC 4.3.2.2). Catalysed by adenylosuccinate lyase: purB.
3. AMP <=> ADP. ATP + AMP <=> 2 ADP (R00127, EC 2.7.4.3). Catalysed by adenylate kinase: adk (RALTA_A0559).
4. ADP <=> ATP. ATP + NDP <=> ADP + Nucleoside triphosphate (R00331, EC 2.7.4.6). Catalysed by nucleoside-diphosphate kinase: ndk.

## Entner-Doudoroff pathway, glucose-6P => glyceraldehyde-3P + pyruvate (module M00008, complete in this genome)
1. beta-D-Glucose 6-phosphate <=> D-Glucono-1,5-lactone 6-phosphate. beta-D-Glucose 6-phosphate + NADP+ <=> D-Glucono-1,5-lactone 6-phosphate + NADPH + H+ (R02736, EC 1.1.1.363, 1.1.1.49). Catalysed by glucose-6-phosphate 1-dehydrogenase: zwf1 (RALTA_A0255), zwf2 (RALTA_B2296).
2. D-Glucono-1,5-lactone 6-phosphate <=> 6-Phospho-D-gluconate. D-Glucono-1,5-lactone 6-phosphate + H2O <=> 6-Phospho-D-gluconate (R02035, EC 3.1.1.31). Catalysed by 6-phosphogluconolactonase: pgl (RALTA_B2295).
3. 6-Phospho-D-gluconate <=> 2-Dehydro-3-deoxy-6-phospho-D-gluconate. 6-Phospho-D-gluconate <=> 2-Dehydro-3-deoxy-6-phospho-D-gluconate + H2O (R02036, EC 4.2.1.12). Catalysed by phosphogluconate dehydratase: edd (RALTA_A1158), edd (RALTA_B2297).
4. 2-Dehydro-3-deoxy-6-phospho-D-gluconate <=> D-Glyceraldehyde 3-phosphate + Pyruvate (R05605, EC 4.1.2.14). Catalysed by 2-dehydro-3-deoxyphosphogluconate aldolase / (4S)-4-hydroxy-2-oxoglutarate aldolase: eda (RALTA_B1124).

## Assimilatory sulfate reduction, sulfate => H2S (module M00176, complete in this genome)
1. Sulfate <=> Adenylyl sulfate. ATP + Sulfate <=> Diphosphate + Adenylyl sulfate (R00529, EC 2.7.7.4). Catalysed by bifunctional enzyme CysN/CysC: cysN-cysC (RALTA_B0475); sulfate adenylyltransferase subunit 1: cysN (RALTA_A2469); sulfate adenylyltransferase subunit 2: cysD2 (RALTA_A2470), cysD1 (RALTA_B0476).
2. Adenylyl sulfate <=> 3'-Phosphoadenylyl sulfate. ATP + Adenylyl sulfate <=> ADP + 3'-Phosphoadenylyl sulfate (R00509, EC 2.7.1.25). Catalysed by adenylylsulfate kinase: pRALTA_0265, nodQ-like (pRALTA_0354); bifunctional enzyme CysN/CysC: cysN-cysC.
3. 3'-Phosphoadenylyl sulfate <=> Sulfite. Thioredoxin + 3'-Phosphoadenylyl sulfate <=> Thioredoxin disulfide + Sulfite + Adenosine 3',5'-bisphosphate (R02021, EC 1.8.4.8). Catalysed by phosphoadenosine phosphosulfate reductase: cysH (RALTA_A2471).
4. Sulfite <=> Hydrogen sulfide. Hydrogen sulfide + 3 NADP+ + 3 H2O <=> Sulfite + 3 NADPH + 3 H+ (R00858, EC 1.8.1.2). Catalysed by sulfite reductase (NADPH) flavoprotein alpha-component: RALTA_B2215; sulfite reductase (NADPH) hemoprotein beta-component: cysI (RALTA_A2473).

## Glycine cleavage system (module M00621, complete in this genome)
1. Glycine + Lipoylprotein <=> [Protein]-S8-aminomethyldihydrolipoyllysine + CO2 (R03425, EC 1.4.4.2). Catalysed by glycine cleavage system P protein (glycine dehydrogenase): gcvP (RALTA_A3076).
2. [Protein]-S8-aminomethyldihydrolipoyllysine + Tetrahydrofolate <=> Dihydrolipoylprotein + 5,10-Methylenetetrahydrofolate + Ammonia (R04125, EC 2.1.2.10). Catalysed by glycine cleavage system T protein (aminomethyltransferase): gcvT (RALTA_A3074).
3. Dihydrolipoylprotein <=> Lipoylprotein. Dihydrolipoylprotein + NAD+ <=> Lipoylprotein + NADH + H+ (R03815, EC 1.8.1.4). Catalysed by dihydrolipoyl dehydrogenase: pdhL, lpdA2, pdhD2.
4. From the substrate of step 2: Glycine + Tetrahydrofolate <=> Ammonia + 5,10-Methylenetetrahydrofolate. Glycine + Tetrahydrofolate + NAD+ <=> 5,10-Methylenetetrahydrofolate + Ammonia + CO2 + NADH + H+ (R01221, EC 1.4.1.27). Catalysed by glycine cleavage system P protein (glycine dehydrogenase): gcvP; dihydrolipoyl dehydrogenase: pdhL, lpdA2, pdhD2; glycine cleavage system T protein (aminomethyltransferase): gcvT; glycine cleavage system H protein: gcvH (RALTA_A3075).

## Dissimilatory nitrate reduction, nitrate => ammonia (module M00530, complete in this genome)
1. Nitrate <=> Nitrite. Nitrite + Acceptor + H2O <=> Nitrate + Reduced acceptor (R00798, EC 1.7.99.-). Catalysed by nitrate reductase / nitrite oxidoreductase, alpha subunit: narG (RALTA_B2042); nitrate reductase / nitrite oxidoreductase, beta subunit: narH (RALTA_B2043); assimilatory nitrate reductase catalytic subunit: napA2 (RALTA_B0610); nitrate reductase gamma subunit: narI (RALTA_B2045); nitrate reductase (cytochrome): napA1 (RALTA_B0651); nitrate reductase (cytochrome), electron transfer subunit: napB (RALTA_B0650). Alternatively: Nitrate + Hydroquinone <=> Nitrite + Quinone + H2O (R09497, EC 1.7.5.1). Catalysed by nitrate reductase / nitrite oxidoreductase, alpha subunit: narG; nitrate reductase / nitrite oxidoreductase, beta subunit: narH; nitrate reductase gamma subunit: narI. Alternatively: 2 Ferrocytochrome + Nitrate <=> 2 Ferricytochrome + Nitrite + H2O (R03071, EC 1.9.6.1). Catalysed by nitrate reductase (cytochrome): napA1.
2. Nitrite <=> Ammonia. Ammonia + 3 NAD+ + 2 H2O <=> Nitrite + 3 NADH + 3 H+ (R00787, EC 1.7.1.15, 1.7.1.4). Catalysed by nitrite reductase (NADH) large subunit: nirB (RALTA_B0613); nitrite reductase (NADH) small subunit: nirD2 (RALTA_B0612); nitrite reductase [NAD(P)H] large subunit: RALTA_B0611.

## Leucine biosynthesis, 2-oxoisovalerate => 2-oxoisocaproate (module M00432, complete in this genome)
1. 3-Methyl-2-oxobutanoic acid + Acetyl-CoA <=> alpha-Isopropylmalate. alpha-Isopropylmalate + CoA <=> Acetyl-CoA + 3-Methyl-2-oxobutanoic acid + H2O (R01213, EC 2.3.3.13). Catalysed by 2-isopropylmalate synthase: leuA1 (RALTA_A1025), leuA2 (RALTA_B0072).
2. alpha-Isopropylmalate => (2R,3S)-3-Isopropylmalate. alpha-Isopropylmalate <=> 2-Isopropylmaleate + H2O (R03968, EC 4.2.1.33). Catalysed by 3-isopropylmalate/(R)-2-methylmalate dehydratase large subunit: leuC2 (RALTA_A0672), leuC1 (RALTA_A2120), leuC3 (RALTA_B0053), putative Hydro-Lyase (RALTA_B0856); 3-isopropylmalate/(R)-2-methylmalate dehydratase small subunit: leuD2 (RALTA_A0673), leuD1 (RALTA_A2119), leuD3 (RALTA_B0052). Then: (2R,3S)-3-Isopropylmalate <=> 2-Isopropylmaleate + H2O (R04001, EC 4.2.1.33). Catalysed by 3-isopropylmalate/(R)-2-methylmalate dehydratase large subunit: leuC2, leuC1, leuC3, putative Hydro-Lyase; 3-isopropylmalate/(R)-2-methylmalate dehydratase small subunit: leuD2, leuD1, leuD3.
3. (2R,3S)-3-Isopropylmalate <=> 4-Methyl-2-oxopentanoate. (2R,3S)-3-Isopropylmalate + NAD+ <=> (2S)-2-Isopropyl-3-oxosuccinate + NADH + H+ (R04426, EC 1.1.1.85). Catalysed by 3-isopropylmalate dehydrogenase: leuB (RALTA_A2118). Then: 4-Methyl-2-oxopentanoate + CO2 <=> (2S)-2-Isopropyl-3-oxosuccinate (R01652). Non-enzymatic.

## Fatty acid biosynthesis, initiation (module M00082, complete in this genome)
1. Acetyl-CoA <=> Malonyl-CoA. ATP + Acetyl-CoA + HCO3- <=> ADP + Orthophosphate + Malonyl-CoA (R00742, EC 6.4.1.2). Catalysed by acetyl-CoA carboxylase, biotin carboxylase subunit: accC (RALTA_A2647); acetyl-CoA carboxylase carboxyl transferase subunit alpha: accA (RALTA_A1201); acetyl-CoA carboxylase carboxyl transferase subunit beta: accD (RALTA_A2109); acetyl-CoA carboxylase biotin carboxyl carrier protein: accB (RALTA_A2646).
2. Malonyl-CoA <=> Malonyl-[acyl-carrier protein]. Malonyl-CoA + Acyl-carrier protein <=> CoA + Malonyl-[acyl-carrier protein] (R01626, EC 2.3.1.39). Catalysed by [acyl-carrier-protein] S-malonyltransferase: fabD (RALTA_A2071).
3. From the substrate of step 1: Acetyl-CoA <=> Acetyl-[acyl-carrier protein]. Reaction R01624. No gene is listed for this step.
4. Acetyl-[acyl-carrier protein] + Malonyl-[acyl-carrier protein] <=> Acetoacetyl-[acp]. Reaction R04355 (RALTA_B1477, fabF), as in step 1 of module M00083.
- Alternative to steps 3-4: Acetyl-CoA + Malonyl-[acyl-carrier protein] <=> Acetoacetyl-[acp]. Acetyl-CoA + Malonyl-[acyl-carrier protein] <=> Acetoacetyl-[acp] + CoA + CO2 (R10707, EC 2.3.1.180). Catalysed by 3-oxoacyl-[acyl-carrier-protein] synthase III: fabH (RALTA_A2072).

## dTDP-L-Rha biosynthesis, Glc-1P => dTDP-L-Rha (module M00793, complete in this genome)
1. D-Glucose 1-phosphate <=> dTDP-glucose. dTTP + D-Glucose 1-phosphate <=> Diphosphate + dTDP-glucose (R02328, EC 2.7.7.24). Catalysed by glucose-1-phosphate thymidylyltransferase: rfbA (RALTA_A2388).
2. dTDP-glucose <=> dTDP-4-oxo-6-deoxy-D-glucose. dTDP-glucose <=> dTDP-4-oxo-6-deoxy-D-glucose + H2O (R06513, EC 4.2.1.46). Catalysed by dTDP-glucose 4,6-dehydratase: rfbB (RALTA_A2390).
3. dTDP-4-oxo-6-deoxy-D-glucose <=> dTDP-4-dehydro-beta-L-rhamnose (R06514, EC 5.1.3.13). Catalysed by dTDP-4-dehydrorhamnose 3,5-epimerase: rfbC (RALTA_A2387), RALTA_B2139.
4. dTDP-4-dehydro-beta-L-rhamnose <=> dTDP-L-rhamnose. dTDP-L-rhamnose + NADP+ <=> dTDP-4-dehydro-beta-L-rhamnose + NADPH + H+ (R02777, EC 1.1.1.133). Catalysed by dTDP-4-dehydrorhamnose reductase: rfbD (RALTA_A2389).

## Lipoic acid biosynthesis, plants and bacteria, octanoyl-ACP => dihydrolipoyl-E2/H (module M00881, complete in this genome)
1. Octanoyl-[acp] <=> [Lipoyl-carrier protein E2]-N6-octanoyl-L-lysine. Octanoyl-[acp] + Lipoyl-carrier protein E2 <=> [Lipoyl-carrier protein E2]-N6-octanoyl-L-lysine + Acyl-carrier protein (R12427, EC 2.3.1.181). Catalysed by lipoyl(octanoyl) transferase: lipB (RALTA_A0062).
2. [Lipoyl-carrier protein E2]-N6-octanoyl-L-lysine <=> Enzyme N6-(dihydrolipoyl)lysine. [Lipoyl-carrier protein E2]-N6-octanoyl-L-lysine + [Fe-S] cluster scaffold protein carrying a [4Fe-4S]2+ cluster + 2 S-Adenosyl-L-methionine + 2 Reduced [2Fe-2S] ferredoxin + 8 H+ <=> Enzyme N6-(dihydrolipoyl)lysine + [Fe-S] cluster scaffold protein + 2 Hydrogen sulfide + 4 Fe2+ + 2 L-Methionine + 2 5'-Deoxyadenosine + 2 Oxidized [2Fe-2S] ferredoxin (R12423, EC 2.8.1.8). Catalysed by lipoyl synthase: lipA (RALTA_A0063).
3. From the substrate of step 1: Octanoyl-[acp] <=> [Glycine cleavage system H]-N6-octanoyl-L-lysine. Octanoyl-[acp] + Glycine cleavage system H <=> [Glycine cleavage system H]-N6-octanoyl-L-lysine + Acyl-carrier protein (R12428, EC 2.3.1.181). Catalysed by lipoyl(octanoyl) transferase: lipB.
4. [Glycine cleavage system H]-N6-octanoyl-L-lysine <=> Dihydrolipoylprotein. [Glycine cleavage system H]-N6-octanoyl-L-lysine + [Fe-S] cluster scaffold protein carrying a [4Fe-4S]2+ cluster + 2 S-Adenosyl-L-methionine + 2 Reduced [2Fe-2S] ferredoxin + 8 H+ <=> Dihydrolipoylprotein + [Fe-S] cluster scaffold protein + 2 Hydrogen sulfide + 4 Fe2+ + 2 L-Methionine + 2 5'-Deoxyadenosine + 2 Oxidized [2Fe-2S] ferredoxin (R12424, EC 2.8.1.8). Catalysed by lipoyl synthase: lipA.

## Guanine ribonucleotide degradation, GMP => Urate (module M00959, complete in this genome)
1. GMP <=> Guanosine. GMP + H2O <=> Guanosine + Orthophosphate (R01227, EC 3.1.3.5). Catalysed by 5'-nucleotidase: RALTA_B1000; 5'/3'-nucleotidase: surE, RALTA_B0398.
2. Guanosine <=> Guanine. Guanosine + Orthophosphate <=> Guanine + alpha-D-Ribose 1-phosphate (R02147, EC 2.4.2.1). Catalysed by purine-nucleoside/S-methyl-5'-thioadenosine phosphorylase / adenosine deaminase: RALTA_A1348; purine/pyrimidine-nucleoside phosphorylase: RALTA_A2537.
3. Guanine <=> Xanthine. Guanine + H2O <=> Xanthine + Ammonia (R01676, EC 3.5.4.3). Catalysed by guanine deaminase: guaD (RALTA_A0997), RALTA_B0631.
4. Xanthine <=> Urate. Reaction R02103 (xdhA1, yagR2, yagR1, yagS2, yagS1, xdhA2, xdhB2, yagT2, yagT1), as in step 7 of module M00958.

## UDP-MurNAc biosynthesis, anhMurNAc => UDP-MurNAc (module M00996, complete in this genome)
1. 1,6-Anhydro-N-acetyl-beta-muramate <=> N-Acetylmuramic acid 6-phosphate. ATP + 1,6-Anhydro-N-acetyl-beta-muramate + H2O <=> ADP + N-Acetylmuramic acid 6-phosphate (R12755, EC 2.7.1.170). Catalysed by anhydro-N-acetylmuramic acid kinase: RALTA_A0444.
2. N-Acetylmuramic acid 6-phosphate <=> N-Acetylmuramate. N-Acetylmuramic acid 6-phosphate + H2O <=> N-Acetylmuramate + Orthophosphate (R11785, EC 3.1.3.105). Catalysed by N-acetyl-D-muramate 6-phosphate phosphatase: RALTA_A0767.
3. N-Acetylmuramate <=> N-Acetylmuramic acid alpha-1-phosphate. N-Acetylmuramate + ATP <=> N-Acetylmuramic acid alpha-1-phosphate + ADP (R11024, EC 2.7.1.221). Catalysed by N-acetylmuramate 1-kinase: RALTA_A0466.
4. N-Acetylmuramic acid alpha-1-phosphate <=> UDP-N-acetylmuramate. N-Acetylmuramic acid alpha-1-phosphate + UTP <=> UDP-N-acetylmuramate + Diphosphate (R11025, EC 2.7.7.99). Catalysed by N-acetyl-alpha-D-muramate 1-phosphate uridylyltransferase: RALTA_A0463.

## Serine biosynthesis, glycerate-3P => serine (module M00020, complete in this genome)
1. 3-Phospho-D-glycerate <=> 3-Phosphonooxypyruvate. 3-Phospho-D-glycerate + NAD+ <=> 3-Phosphonooxypyruvate + NADH + H+ (R01513, EC 1.1.1.95). Catalysed by D-3-phosphoglycerate dehydrogenase / 2-oxoglutarate reductase: serA3 (RALTA_A3168), serA1 (RALTA_B0655), RALTA_B1944.
2. 3-Phosphonooxypyruvate <=> O-Phospho-L-serine. O-Phospho-L-serine + 2-Oxoglutarate <=> 3-Phosphonooxypyruvate + L-Glutamate (R04173, EC 2.6.1.52). Catalysed by phosphoserine aminotransferase: serC (RALTA_A0772).
3. O-Phospho-L-serine <=> L-Serine. O-Phospho-L-serine + H2O <=> L-Serine + Orthophosphate (R00582, EC 3.1.3.3). Catalysed by phosphoserine phosphatase: serB (RALTA_A1366).

## Phenylalanine biosynthesis, chorismate => phenylpyruvate => phenylalanine (module M00024, complete in this genome)
1. Chorismate <=> Prephenate (R01715, EC 5.4.99.5). Catalysed by chorismate mutase / prephenate dehydratase: pheA (RALTA_A0773).
2. Prephenate <=> Phenylpyruvate. Prephenate <=> Phenylpyruvate + H2O + CO2 (R01373, EC 4.2.1.51). Catalysed by chorismate mutase / prephenate dehydratase: pheA.
3. Phenylpyruvate <=> L-Phenylalanine. L-Phenylalanine + 2-Oxoglutarate <=> Phenylpyruvate + L-Glutamate (R00694, EC 2.6.1.57, 2.6.1.9). Catalysed by histidinol-phosphate aminotransferase: hisC, hisC1, pRALTA_0395; aromatic-amino-acid transaminase: aspC, tyrB.

## Proline biosynthesis, glutamate => proline (module M00015, complete in this genome)
1. L-Glutamate <=> L-Glutamyl 5-phosphate. ATP + L-Glutamate <=> ADP + L-Glutamyl 5-phosphate (R00239, EC 2.7.2.11). Catalysed by glutamate 5-kinase: proB (RALTA_A2702).
2. L-Glutamyl 5-phosphate <=> L-Glutamate 5-semialdehyde. L-Glutamate 5-semialdehyde + Orthophosphate + NADP+ <=> L-Glutamyl 5-phosphate + NADPH + H+ (R03313, EC 1.2.1.41). Catalysed by glutamate-5-semialdehyde dehydrogenase: proA (RALTA_A2612).
3. L-Glutamate 5-semialdehyde <=> (S)-1-Pyrroline-5-carboxylate. L-Glutamate 5-semialdehyde <=> (S)-1-Pyrroline-5-carboxylate + H2O (R03314). Non-enzymatic.
4. (S)-1-Pyrroline-5-carboxylate <=> L-Proline. L-Proline + NADP+ <=> (S)-1-Pyrroline-5-carboxylate + NADPH + H+ (R01251, EC 1.5.1.2). Catalysed by pyrroline-5-carboxylate reductase: proC (RALTA_A2581).

## UDP-Glc biosynthesis, Glc => UDP-Glc (module M00549, complete in this genome)
1. alpha-D-Glucose <=> alpha-D-Glucose 6-phosphate. ATP + alpha-D-Glucose <=> ADP + alpha-D-Glucose 6-phosphate (R01786, EC 2.7.1.2). Catalysed by glucokinase: glk (RALTA_B2294).
2. alpha-D-Glucose 6-phosphate <=> D-Glucose 1-phosphate. D-Glucose 1-phosphate <=> alpha-D-Glucose 6-phosphate (R00959, EC 5.4.2.2). Catalysed by phosphomannomutase / phosphoglucomutase: cpsG.
3. D-Glucose 1-phosphate <=> UDP-glucose. UTP + D-Glucose 1-phosphate <=> Diphosphate + UDP-glucose (R00289, EC 2.7.7.9). Catalysed by UTP--glucose-1-phosphate uridylyltransferase: galU2 (RALTA_A1643), galU1 (RALTA_A2251).

## Betaine biosynthesis, choline => betaine (module M00555, complete in this genome)
1. Choline <=> Betaine aldehyde. Choline + Acceptor <=> Betaine aldehyde + Reduced acceptor (R01025, EC 1.1.99.1). Catalysed by choline dehydrogenase: betA1 (RALTA_B1832).
2. Betaine aldehyde <=> Betaine. Betaine aldehyde + NAD+ + H2O <=> Betaine + NADH + 2 H+ (R02565, EC 1.2.1.8). Catalysed by betaine-aldehyde dehydrogenase: gbsA (RALTA_B1831). Alternatively: Betaine aldehyde + NADP+ + H2O <=> Betaine + NADPH + 2 H+ (R02566, EC 1.2.1.8). Catalysed by betaine-aldehyde dehydrogenase: gbsA.

## Phosphatidylethanolamine (PE) biosynthesis, PA => PS => PE (module M00093, complete in this genome)
1. Phosphatidate <=> CDP-diacylglycerol. CTP + Phosphatidate <=> Diphosphate + CDP-diacylglycerol (R01799, EC 2.7.7.41). Catalysed by phosphatidate cytidylyltransferase: cdsA (RALTA_A1686), RALTA_A1714.
2. CDP-diacylglycerol <=> Phosphatidylserine. CDP-diacylglycerol + L-Serine <=> CMP + Phosphatidylserine (R01800, EC 2.7.8.8). Catalysed by CDP-diacylglycerol---serine O-phosphatidyltransferase: pssA (RALTA_A1023), RALTA_B0943.
3. Phosphatidylserine <=> Phosphatidylethanolamine. Phosphatidylserine <=> Phosphatidylethanolamine + CO2 (R02055, EC 4.1.1.65). Catalysed by phosphatidylserine decarboxylase: RALTA_A1022.

## Arginine biosynthesis, ornithine => arginine (module M00844, complete in this genome)
1. Carbamoyl phosphate + L-Ornithine <=> L-Citrulline. Carbamoyl phosphate + L-Ornithine <=> Orthophosphate + L-Citrulline (R01398, EC 2.1.3.3). Catalysed by ornithine carbamoyltransferase: RALTA_A2538.
2. L-Citrulline + L-Aspartate <=> N-(L-Arginino)succinate. ATP + L-Citrulline + L-Aspartate <=> AMP + Diphosphate + N-(L-Arginino)succinate (R01954, EC 6.3.4.5). Catalysed by argininosuccinate synthase: argG (RALTA_B2260).
3. N-(L-Arginino)succinate <=> L-Arginine + Fumarate. N-(L-Arginino)succinate <=> Fumarate + L-Arginine (R01086, EC 4.3.2.1). Catalysed by argininosuccinate lyase: argH (RALTA_A2407), argH2 (RALTA_B1897).

## Glycogen biosynthesis, glucose-1P => glycogen/starch (module M00854, complete in this genome)
1. D-Glucose 1-phosphate <=> UDP-glucose. Reaction R00289 (galU2, galU1), as in step 3 of module M00549.
2. UDP-glucose <=> Amylose. UDP-glucose + Amylose <=> UDP + Amylose (R00292, EC 2.4.1.11). Catalysed by glycogen synthase: RALTA_A1567.
3. From the substrate of step 1: D-Glucose 1-phosphate <=> ADP-glucose. Reaction R00948. No gene is listed for this step.
4. ADP-glucose <=> Amylose. Reaction R02421. No gene is listed for this step.
5. Amylose <=> Starch (R02110, EC 2.4.1.18). Catalysed by 1,4-alpha-glucan branching enzyme: glgB (RALTA_B1366).

## Cysteine biosynthesis, serine => cysteine (module M00021, complete in this genome)
1. L-Serine <=> O-Acetyl-L-serine. L-Serine + Acetyl-CoA <=> O-Acetyl-L-serine + CoA (R00586, EC 2.3.1.30). Catalysed by serine O-acetyltransferase: cysE (RALTA_A1194), RALTA_B2142.
2. O-Acetyl-L-serine + Hydrogen sulfide <=> L-Cysteine. O-Acetyl-L-serine + Hydrogen sulfide <=> L-Cysteine + Acetate (R00897, EC 2.5.1.47). Catalysed by cysteine synthase: RALTA_A1597, cysK (RALTA_B2154).

## Glutathione biosynthesis, glutamate => glutathione (module M00118, complete in this genome)
1. L-Glutamate <=> gamma-L-Glutamyl-L-cysteine. ATP + L-Glutamate + L-Cysteine <=> ADP + Orthophosphate + gamma-L-Glutamyl-L-cysteine (R00894, EC 6.3.2.2). Catalysed by glutamate---cysteine ligase: RALTA_A0261; glutamate---cysteine ligase / carboxylate-amine ligase: ybdK (RALTA_A3082).
2. gamma-L-Glutamyl-L-cysteine <=> Glutathione. ATP + gamma-L-Glutamyl-L-cysteine + Glycine <=> ADP + Orthophosphate + Glutathione (R00497, EC 6.3.2.3). Catalysed by glutathione synthase: gshB (RALTA_A0262).

## Phosphate acetyltransferase-acetate kinase pathway, acetyl-CoA => acetate (module M00579, complete in this genome)
1. Acetyl-CoA <=> Acetyl phosphate. Acetyl-CoA + Orthophosphate <=> CoA + Acetyl phosphate (R00230, EC 2.3.1.8). Catalysed by phosphate acetyltransferase: RALTA_A1396, pta (RALTA_B1570).
2. Acetyl phosphate <=> Acetate. ATP + Acetate <=> ADP + Acetyl phosphate (R00315, EC 2.7.2.1). Catalysed by acetate kinase: RALTA_A1397.

## Proline degradation, proline => glutamate (module M00970, complete in this genome)
1. L-Proline <=> (S)-1-Pyrroline-5-carboxylate. L-Proline + Quinone <=> (S)-1-Pyrroline-5-carboxylate + Hydroquinone (R01253, EC 1.5.5.2). Catalysed by RHH-type transcriptional regulator, proline utilization regulon repressor / proline dehydrogenase / delta 1-pyrroline-5-carboxylate dehydrogenase: putA (RALTA_A3086).
2. (S)-1-Pyrroline-5-carboxylate <=> L-Glutamate 5-semialdehyde. L-Glutamate 5-semialdehyde <=> (S)-1-Pyrroline-5-carboxylate + H2O (R03314). Non-enzymatic.
3. L-Glutamate 5-semialdehyde <=> L-Glutamate. L-Glutamate 5-semialdehyde + NADP+ + H2O <=> L-Glutamate + NADPH + H+ (R13148, EC 1.2.1.88). Catalysed by RHH-type transcriptional regulator, proline utilization regulon repressor / proline dehydrogenase / delta 1-pyrroline-5-carboxylate dehydrogenase: putA.

## Pentose phosphate pathway (Pentose phosphate cycle) (module M00004, partly present)
1. beta-D-Glucose 6-phosphate <=> D-Glucono-1,5-lactone 6-phosphate. Reaction R02736 (zwf1, zwf2), as in step 1 of module M00008. Alternatively: beta-D-Glucose 6-phosphate + NAD+ <=> D-Glucono-1,5-lactone 6-phosphate + NADH + H+ (R10907, EC 1.1.1.363). Catalysed by glucose-6-phosphate 1-dehydrogenase: zwf1, zwf2.
2. D-Glucono-1,5-lactone 6-phosphate <=> 6-Phospho-D-gluconate. Reaction R02035 (pgl), as in step 2 of module M00008.
3. 6-Phospho-D-gluconate <=> D-Ribulose 5-phosphate. Reaction R01528 or R10221. No gene is listed for this step.
4. D-Ribulose 5-phosphate <=> D-Xylulose 5-phosphate. Reaction R01529 (rpe, cbbE), as in step 13 of module M00165.
5. From the product of step 3: D-Ribulose 5-phosphate <=> D-Ribose 5-phosphate. Reaction R01056 (rpiA), as in step 12 of module M00165.
6. D-Ribose 5-phosphate + D-Xylulose 5-phosphate <=> Sedoheptulose 7-phosphate + D-Glyceraldehyde 3-phosphate. Reaction R01641 (tktA, cbbT), as in step 11 of module M00165.
7. Sedoheptulose 7-phosphate + D-Glyceraldehyde 3-phosphate <=> D-Erythrose 4-phosphate + D-Fructose 6-phosphate. Reaction R08575 (tal), as in step 9 of module M00165.
8. D-Erythrose 4-phosphate + D-Xylulose 5-phosphate <=> D-Fructose 6-phosphate + D-Glyceraldehyde 3-phosphate. Reaction R01067 (tktA, cbbT), as in step 7 of module M00165.
9. D-Fructose 6-phosphate <=> alpha-D-Glucose 6-phosphate. alpha-D-Glucose 6-phosphate <=> D-Fructose 6-phosphate (R13199, EC 5.3.1.9). Catalysed by glucose-6-phosphate isomerase: pgi (RALTA_A1441).
10. alpha-D-Glucose 6-phosphate <=> beta-D-Glucose 6-phosphate (R02739, EC 5.3.1.9). Catalysed by glucose-6-phosphate isomerase: pgi.

## Reductive citrate cycle (Arnon-Buchanan cycle) (module M00173, partly present)
1. Acetyl-CoA <=> Pyruvate. Reaction R01196 or R10866. No gene is listed for this step.
2. Pyruvate <=> Phosphoenolpyruvate. ATP + Pyruvate + H2O <=> AMP + Phosphoenolpyruvate + Orthophosphate (R00199, EC 2.7.9.2). Catalysed by pyruvate, water dikinase: pps (RALTA_A1674).
3. Phosphoenolpyruvate <=> Oxaloacetate. Orthophosphate + Oxaloacetate <=> H2O + Phosphoenolpyruvate + CO2 (R00345, EC 4.1.1.31). Catalysed by phosphoenolpyruvate carboxylase: ppc (RALTA_A2403).
- Alternative to steps 2-3: Pyruvate <=> Oxaloacetate. ATP + Pyruvate + HCO3- <=> ADP + Orthophosphate + Oxaloacetate (R00344, EC 6.4.1.1). Catalysed by pyruvate carboxylase: RALTA_A1205.
4. Oxaloacetate <=> (S)-Malate. Reaction R00342 (mdh), as in step 10 of module M00009.
5. (S)-Malate <=> Fumarate. Reaction R01082 (fumA, fumC), as in step 9 of module M00009.
6. Fumarate <=> Succinate. Reaction R02164 (sdhA, sdhB, sdhC, sdhD), as in step 8 of module M00009.
7. Succinate <=> Succinyl-CoA. Reaction R00405 (sucD, sucC), as in step 7 of module M00009.
8. Succinyl-CoA <=> 2-Oxoglutarate. Reaction R01197. No gene is listed for this step.
9. 2-Oxoglutarate <=> Isocitrate. Reaction R00267 (icd), as in step 3 of module M00009.
10. Isocitrate <=> cis-Aconitate. Reaction R01900 (acnA2, acnB), as in step 2 of module M00009.
11. cis-Aconitate <=> Citrate. Reaction R01325 (acnA2, acnB), as in step 2 of module M00009.
12. Citrate <=> (3S)-Citryl-CoA. Reaction R01322. No gene is listed for this step.
13. (3S)-Citryl-CoA <=> Oxaloacetate + Acetyl-CoA. Reaction R00354. No gene is listed for this step.

## Photorespiration (module M00532, partly present)
1. D-Ribulose 1,5-bisphosphate <=> 2-Phosphoglycolate + 3-Phospho-D-glycerate. D-Ribulose 1,5-bisphosphate + Oxygen <=> 3-Phospho-D-glycerate + 2-Phosphoglycolate (R03140, EC 4.1.1.39). Catalysed by ribulose-bisphosphate carboxylase large chain: cbbL; ribulose-bisphosphate carboxylase small chain: cbbS.
2. 2-Phosphoglycolate <=> Glycolate. 2-Phosphoglycolate + H2O <=> Glycolate + Orthophosphate (R01334, EC 3.1.3.18). Catalysed by phosphoglycolate phosphatase: RALTA_A2081, RALTA_A2770, RALTA_B0433, cbbZ (RALTA_B1693).
3. Glycolate + Oxygen <=> Glyoxylate + Hydrogen peroxide (R00475, EC 1.1.3.15). Catalysed by glycolate dehydrogenase FAD-linked subunit: glcD (RALTA_A2569); glycolate dehydrogenase FAD-binding subunit: glcE (RALTA_A2571); glycolate dehydrogenase iron-sulfur subunit: glcF (RALTA_A2572).
4. Hydrogen peroxide => Oxygen. 2 Hydrogen peroxide <=> Oxygen + 2 H2O (R00009, EC 1.11.1.6). Catalysed by catalase: RALTA_A2584, katE (RALTA_B0345).
5. From the product of step 3: Glyoxylate + L-Glutamate <=> 2-Oxoglutarate + Glycine. Glycine + 2-Oxoglutarate <=> Glyoxylate + L-Glutamate (R00372, EC 2.6.1.44, 2.6.1.-). Catalysed by alanine-glyoxylate transaminase / serine-glyoxylate transaminase / serine-pyruvate transaminase: RALTA_B0770, Serine-glyoxylate aminotransferase (RALTA_B1073); 2-aminoadipate transaminase: RALTA_A2153, RALTA_B1319, RALTA_B1645.
- Alternative to step 5: Glyoxylate <=> Glycine. L-Alanine + Glyoxylate <=> Pyruvate + Glycine (R00369, EC 2.6.1.44, 2.6.1.-). Catalysed by alanine-glyoxylate transaminase / serine-glyoxylate transaminase / serine-pyruvate transaminase: RALTA_B0770, Serine-glyoxylate aminotransferase; 2-aminoadipate transaminase: RALTA_A2153, RALTA_B1319, RALTA_B1645.
6. Glycine <=> L-Serine. 5,10-Methylenetetrahydrofolate + Glycine + H2O <=> Tetrahydrofolate + L-Serine (R00945, EC 2.1.2.1). Catalysed by glycine hydroxymethyltransferase: glyA (RALTA_A2322).
7. L-Serine + Glyoxylate <=> Hydroxypyruvate + Glycine (R00588, EC 2.6.1.45). Catalysed by alanine-glyoxylate transaminase / serine-glyoxylate transaminase / serine-pyruvate transaminase: RALTA_B0770, Serine-glyoxylate aminotransferase.
8. Hydroxypyruvate <=> D-Glycerate. D-Glycerate + NAD+ <=> Hydroxypyruvate + NADH + H+ (R01388, EC 1.1.1.81). Catalysed by glyoxylate/hydroxypyruvate/2-ketogluconate reductase: RALTA_A2089; glyoxylate/hydroxypyruvate reductase: RALTA_A0128, RALTA_B0703. Alternatively: D-Glycerate + NADP+ <=> Hydroxypyruvate + NADPH + H+ (R01392, EC 1.1.1.79, 1.1.1.81). Catalysed by glyoxylate/hydroxypyruvate/2-ketogluconate reductase: RALTA_A2089; glyoxylate/hydroxypyruvate reductase: RALTA_A0128, RALTA_B0703.
9. D-Glycerate <=> 3-Phospho-D-glycerate. Reaction R01514. No gene is listed for this step.
10. From the product of step 7: Glycine <=> Ammonia. Reaction R01221 (gcvP, pdhL, lpdA2, pdhD2, gcvT, gcvH), as in step 4 of module M00621.

## KDO2-lipid A biosynthesis, Raetz pathway, LpxL-LpxM type (module M00060, partly present)
1. UDP-N-acetyl-alpha-D-glucosamine <=> UDP-3-O-(3-hydroxytetradecanoyl)-N-acetylglucosamine. (3R)-3-Hydroxytetradecanoyl-[acyl-carrier protein] + UDP-N-acetyl-alpha-D-glucosamine <=> Acyl-carrier protein + UDP-3-O-(3-hydroxytetradecanoyl)-N-acetylglucosamine (R04567, EC 2.3.1.129). Catalysed by UDP-N-acetylglucosamine acyltransferase: lpxA (RALTA_A1679).
2. UDP-3-O-(3-hydroxytetradecanoyl)-N-acetylglucosamine <=> UDP-3-O-(3-hydroxytetradecanoyl)-D-glucosamine. UDP-3-O-(3-hydroxytetradecanoyl)-N-acetylglucosamine + H2O <=> UDP-3-O-(3-hydroxytetradecanoyl)-D-glucosamine + Acetate (R04587, EC 3.5.1.108). Catalysed by UDP-3-O-[3-hydroxymyristoyl] N-acetylglucosamine deacetylase: lpxC (RALTA_A2722).
3. UDP-3-O-(3-hydroxytetradecanoyl)-D-glucosamine <=> UDP-2,3-bis(3-hydroxytetradecanoyl)glucosamine. UDP-3-O-(3-hydroxytetradecanoyl)-D-glucosamine + (3R)-3-Hydroxytetradecanoyl-[acyl-carrier protein] <=> UDP-2,3-bis(3-hydroxytetradecanoyl)glucosamine + Acyl-carrier protein (R04550, EC 2.3.1.191). Catalysed by UDP-3-O-[3-hydroxymyristoyl] glucosamine N-acyltransferase: lpxD (RALTA_A1681).
4. UDP-2,3-bis(3-hydroxytetradecanoyl)glucosamine <=> Lipid X. UDP-2,3-bis(3-hydroxytetradecanoyl)glucosamine + H2O <=> UMP + Lipid X (R04549, EC 3.6.1.54). Catalysed by UDP-2,3-diacylglucosamine hydrolase: lpxH (RALTA_A1195).
5. UDP-2,3-bis(3-hydroxytetradecanoyl)glucosamine + Lipid X <=> Lipid A disaccharide. UDP-2,3-bis(3-hydroxytetradecanoyl)glucosamine + Lipid X <=> UDP + Lipid A disaccharide (R04606, EC 2.4.1.182). Catalysed by lipid-A-disaccharide synthase: lpxB (RALTA_A1678).
6. Lipid A disaccharide <=> 2,3,2'3'-Tetrakis(3-hydroxytetradecanoyl)-D-glucosaminyl-1,6-beta-D-glucosamine 1,4'-bisphosphate. ATP + Lipid A disaccharide <=> ADP + 2,3,2'3'-Tetrakis(3-hydroxytetradecanoyl)-D-glucosaminyl-1,6-beta-D-glucosamine 1,4'-bisphosphate (R04657, EC 2.7.1.130). Catalysed by tetraacyldisaccharide 4'-kinase: lpxK (RALTA_A0562).
7. 2,3,2'3'-Tetrakis(3-hydroxytetradecanoyl)-D-glucosaminyl-1,6-beta-D-glucosamine 1,4'-bisphosphate <=> 3-Deoxy-D-manno-octulosonyl-lipid IV(A). 2,3,2'3'-Tetrakis(3-hydroxytetradecanoyl)-D-glucosaminyl-1,6-beta-D-glucosamine 1,4'-bisphosphate + CMP-3-deoxy-D-manno-octulosonate <=> 3-Deoxy-D-manno-octulosonyl-lipid IV(A) + CMP (R04658, EC 2.4.99.12). Catalysed by 3-deoxy-D-manno-octulosonic-acid transferase: kdtA (RALTA_A2362).
8. 3-Deoxy-D-manno-octulosonyl-lipid IV(A) <=> KDO2-lipid IVA. 3-Deoxy-D-manno-octulosonyl-lipid IV(A) + CMP-3-deoxy-D-manno-octulosonate <=> KDO2-lipid IVA + CMP (R05074, EC 2.4.99.13). Catalysed by 3-deoxy-D-manno-octulosonic-acid transferase: kdtA.
